AGORA2 Fusobacterium nucleatum subsp animalis D11: Pentose and glucuronate interconversions
Organism: Fusobacterium nucleatum subsp animalis D11
3 reactions and 3 genes.

1. arabinose-5-phosphate isomerase, EC 5.3.1.13
   D-ribulose 5-phosphate(2-) <=> D-Arabinose 5-phosphate  (cytosol)
   Genes: 556264.3.peg.910

2. L-ribulose-5-phosphate 3-epimerase, EC 5.1.3.22, 5.-.-.-
   L-Ribulose 5-phosphate <=> L-Xylulose 5-phosphate  (cytosol)
   Genes: 556264.3.115_38.peg

3. UDPglucoseNAD+ oxidoreductase, EC 1.1.1.22
   H2O + 2 NAD+ + UDPglucose <=> 3 H+ + 2 NADH + UDP-D-glucuronate  (cytosol)
   Genes: 556264.3.peg.2218